MetaCyc:D-galactose degradation I (Leloir pathway) in an organism or community that the file does not name
Subsystem of Model Exported from COBRA Toolbox (emilpaulitz/PCM), a genome-scale metabolic model of an organism or community that the file does not name. It holds 4 reactions and 3 genes.

reaction | equation | compartment | EC | gene rule | PMID
PGM_h: Phosphoglucomutase | beta-D-glucose 6-phosphate <=> Glucose 1-phosphate | chloroplast | 5.4.2.2 | lcl_JABCRI010000005.1_prot_KAF8405665.1_40 | -
R00955: UDP-glucose:alpha-D-galactose-1-phosphate uridylyltransferase | UDP-Glucose + alpha-D-Galactose 1-phosphate <=> UDP-alpha-D-galactose + 2 H+, proton + Glucose 1-phosphate | chloroplast | 2.7.7.12 | - | -
UGE_h: UDPG epimerase | UDP-Glucose <=> UDP-alpha-D-galactose | chloroplast | 5.1.3.2 | - | -
R01092: ATP:alpha-D-galactose 1-phosphotransferase | Adenosine 5-triphosphate + H+, proton + alpha-D-Galactose <=> Adenosine 5-diphosphate + alpha-D-Galactose 1-phosphate | chloroplast | 2.7.1.6 | Potri.008G102800 or Potri.010G148100 | -